One subsystem of AGORA2 Streptococcus mutans TCI 138, a genome-scale metabolic model of Streptococcus mutans TCI 138, version 2.01: 14 reactions and 14 genes.

1. dCMP deaminase irreversible
   dCMP + Water + proton -> dUMP + Ammonium  (cytosol)
   Genes: K77_RS0107850

2. 5-Nucleotidase (dUMP), EC 3.1.3.5, 3.1.3.89
   dUMP + Water -> Deoxyuridine + hydrogenphosphate  (cytosol)
   Genes: K77_RS0105220
   Rhea 29358; KEGG R02102; MetaNetX MNXR102028

3. dCTP aminohydrolase (dUMP-forming)
   dCTP + 2 Water -> dUMP + Ammonium + Diphosphate  (cytosol)
   Genes: K77_RS0104815 or WP_002264513.1
   MetaNetX MNXR93919

4. DUTP Diphosphatase, EC 3.6.1.-, 3.6.1.23, 3.6.1.9
   dUTP + Water -> dUMP + proton + Diphosphate  (cytosol)
   Genes: (I6L88_RS07410 [WP_002265011.1] or K77_RS0101310) or (K77_RS0100955 or WP_002270787.1)
   Rhea 10251; KEGG R02100; MetaNetX MNXR97822

5. 5-Nucleotidase (UMP), EC 3.1.3.5
   Water + UMP -> hydrogenphosphate + Uridine  (cytosol)
   Genes: K77_RS0105220
   Rhea 29362; KEGG R00963; MetaNetX MNXR102032

6. Pyrimidine-Nucleoside Phosphorylase (Uracil), EC 2.4.2.2, 2.4.2.3
   hydrogenphosphate + Uridine <-> alpha-D-Ribose 1-phosphate + uracil  (cytosol)
   Genes: (K77_RS0104825 or WP_002277835.1) or K77_RS0109110
   Rhea 24391; KEGG R01876; MetaNetX MNXR103377

7. pyrimidine nucleoside phosphorylase cytosine, EC 2.4.2.2
   cytosine + alpha-D-Ribose 1-phosphate <-> Cytidine + hydrogenphosphate  (cytosol)
   Genes: WP_002277835.1 or K77_RS0104825
   MetaNetX MNXR4547

8. Cytidine Deaminase, EC 3.5.4.5
   Cytidine + Water + proton -> Ammonium + Uridine  (cytosol)
   Genes: (K77_RS0104815 or WP_002264513.1) or K77_RS0102415
   Rhea 16072; KEGG R01878; MetaNetX MNXR97039

9. 5-Nucleotidase (dCMP), EC 3.1.3.5, 3.1.3.89
   dCMP + Water -> Deoxycytidine + hydrogenphosphate  (cytosol)
   Genes: K77_RS0105220
   Rhea 29366; KEGG R01664; MetaNetX MNXR102033

10. Deoxycytidine Deaminase, EC 3.5.4.5
   Deoxycytidine + Water + proton -> Deoxyuridine + Ammonium  (cytosol)
   Genes: (WP_002264513.1 or K77_RS0104815) or K77_RS0102415
   Rhea 13436; KEGG R02485; MetaNetX MNXR97207

11. 5-Nucleotidase (CMP), EC 3.1.3.5, 3.1.3.91
   CMP + Water -> Cytidine + hydrogenphosphate  (cytosol)
   Genes: K77_RS0105220
   Rhea 29370; KEGG R00511; MetaNetX MNXR102034

12. 5-Nucleotidase (dTMP), EC 3.1.3.35, 3.1.3.5, 3.1.3.89
   dTMP + Water -> hydrogenphosphate + Thymidine  (cytosol)
   Genes: K77_RS0105220
   Rhea 11083; KEGG R01569; MetaNetX MNXR102035

13. 5, 6-Dihydrouracil:NAD+ Oxidoreductase, EC 1.3.1.1
   5,6-dihydrouracil + Nicotinamide adenine dinucleotide -> proton + Nicotinamide adenine dinucleotide - reduced + uracil  (cytosol)
   Genes: WP_002271132.1 or K77_RS0103300
   MetaNetX MNXR5810

14. 5, 6-Dihydrothymine:NAD+ Oxidoreductase, EC 1.3.1.1
   proton + Nicotinamide adenine dinucleotide - reduced + Thymine -> 5,6-dihydrothymine + Nicotinamide adenine dinucleotide  (cytosol)
   Genes: WP_002271132.1 or K77_RS0103300
   KEGG R01414; MetaNetX MNXR105323

Subsystem: Pyrimidine catabolism